# Cardiolipin Biosynthesis CL(18:1(11Z)/22:5(7Z,10Z,13Z,16Z,19Z)/22:6(4Z,7Z,10Z,13Z,16Z,19Z)/18:1(11Z)) (SMP0070743, PW071759)

Organism: Mus musculus
Category: Metabolic

## Summary
Cardiolipin (CL) is an important component of the inner mitochondrial membrane where it constitutes about 20% of the total lipid composition. It is essential for the optimal function of numerous enzymes that are involved in mitochondrial energy metabolism (Wikipedia). Cardiolipin biosynthesis occurs mainly in the mitochondria, but there also exists an alternative synthesis route for CDP-diacylglycerol that takes place in the endoplasmic reticulum. This second route may supplement this pathway. All membrane-localized enzymes are coloured dark green in the image. First, dihydroxyacetone phosphate (or glycerone phosphate) from glycolysis is used by the cytosolic enzyme glycerol-3-phosphate dehydrogenase [NAD(+)] to synthesize sn-glycerol 3-phosphate. Second, the mitochondrial outer membrane enzyme glycerol-3-phosphate acyltransferase esterifies an acyl-group to the sn-1 position of sn-glycerol 3-phosphate to form 1-acyl-sn-glycerol 3-phosphate (lysophosphatidic acid or LPA). Third, the enzyme 1-acyl-sn-glycerol-3-phosphate acyltransferase converts LPA into phosphatidic acid (PA or 1,2-diacyl-sn-glycerol 3-phosphate) by esterifying an acyl-group to the sn-2 position of the glycerol backbone. PA is then transferred to the inner mitochondrial membrane to continue cardiolipin synthesis. Fourth, magnesium-dependent phosphatidate cytidylyltransferase catalyzes the conversion of PA into CDP-diacylglycerol. Fifth, CDP-diacylglycerol--glycerol-3-phosphate 3-phosphatidyltransferase synthesizes phosphatidylglycerophosphate (PGP). Sixth, phosphatidylglycerophosphatase and protein-tyrosine phosphatase dephosphorylates PGP to form phosphatidylglycerol (PG). Last, cardiolipin synthase catalyzes the synthesis of cardiolipin by transferring a phosphatidyl group from a second CDP-diacylglycerol to PG. It requires a divalent metal cation cofactor.

## Proteins
Glycerol-3-phosphate acyltransferase 1, mitochondrial (Gpam, Q61586); Phosphatidylglycerophosphatase and protein-tyrosine phosphatase 1 (Ptpmt1, Q66GT5); CDP-diacylglycerol--glycerol-3-phosphate 3-phosphatidyltransferase, mitochondrial (Pgs1, Q8BHF7); Phosphatidate cytidylyltransferase 2 (Cds2, Q99L43); 1-acyl-sn-glycerol-3-phosphate acyltransferase epsilon (Agpat5, Q9D1E8); Cardiolipin synthase (CMP-forming) (Crls1, Q80ZM8); Glycerol-3-phosphate dehydrogenase [NAD(+)], cytoplasmic (Gpd1, P13707)

## Metabolites
CDP-DG(18:1(11Z)/22:5(7Z,10Z,13Z,16Z,19Z)); CDP-DG(22:6(4Z,7Z,10Z,13Z,16Z,19Z)/18:1(11Z)); CL(18:1(11Z)/22:5(7Z,10Z,13Z,16Z,19Z)/22:6(4Z,7Z,10Z,13Z,16Z,19Z)/18:1(11Z)); Clupanodonoyl-CoA; Coenzyme A; Cytidine monophosphate; Cytidine triphosphate; Dihydroxyacetone phosphate; Glycerol 3-phosphate; Hydrogen Ion; LPA(18:1(11Z)/0:0); NAD; NADH; PA(18:1(11Z)/22:5(7Z,10Z,13Z,16Z,19Z)); PG(18:1(11Z)/22:5(7Z,10Z,13Z,16Z,19Z)); PGP(18:1(11Z)/22:5(7Z,10Z,13Z,16Z,19Z)); Phosphate; Pyrophosphate; Water; cis-Vaccenoyl-CoA

## Steps
1. NADH + Dihydroxyacetone phosphate + Hydrogen Ion => NAD + Glycerol 3-phosphate; catalyst: Glycerol-3-phosphate dehydrogenase [NAD(+)], cytoplasmic (Gpd1)
2. Glycerol 3-phosphate + cis-Vaccenoyl-CoA => Coenzyme A + LPA(18:1(11Z)/0:0); catalyst: Glycerol-3-phosphate acyltransferase 1, mitochondrial (Gpam)
3. Clupanodonoyl-CoA + LPA(18:1(11Z)/0:0) => Coenzyme A + PA(18:1(11Z)/22:5(7Z,10Z,13Z,16Z,19Z)); catalyst: 1-acyl-sn-glycerol-3-phosphate acyltransferase epsilon (Agpat5)
4. Transport: PA(18:1(11Z)/22:5(7Z,10Z,13Z,16Z,19Z)) [Mitochondrial Outer Membrane] => PA(18:1(11Z)/22:5(7Z,10Z,13Z,16Z,19Z)) [Mitochondrial Inner Membrane]
5. Cytidine triphosphate + PA(18:1(11Z)/22:5(7Z,10Z,13Z,16Z,19Z)) => CDP-DG(18:1(11Z)/22:5(7Z,10Z,13Z,16Z,19Z)) + Pyrophosphate; catalyst: Phosphatidate cytidylyltransferase 2 (Cds2); EC 2.7.7.41
6. CDP-DG(18:1(11Z)/22:5(7Z,10Z,13Z,16Z,19Z)) + Glycerol 3-phosphate => Cytidine monophosphate + PGP(18:1(11Z)/22:5(7Z,10Z,13Z,16Z,19Z)); catalyst: CDP-diacylglycerol--glycerol-3-phosphate 3-phosphatidyltransferase, mitochondrial (Pgs1); EC 2.7.8.5
7. Water + PGP(18:1(11Z)/22:5(7Z,10Z,13Z,16Z,19Z)) => Phosphate + PG(18:1(11Z)/22:5(7Z,10Z,13Z,16Z,19Z)); catalyst: Phosphatidylglycerophosphatase and protein-tyrosine phosphatase 1 (Ptpmt1)
8. CDP-DG(22:6(4Z,7Z,10Z,13Z,16Z,19Z)/18:1(11Z)) + PG(18:1(11Z)/22:5(7Z,10Z,13Z,16Z,19Z)) => Cytidine monophosphate + CL(18:1(11Z)/22:5(7Z,10Z,13Z,16Z,19Z)/22:6(4Z,7Z,10Z,13Z,16Z,19Z)/18:1(11Z)); catalyst: Cardiolipin synthase (CMP-forming) (Crls1)

## Linked pathways
Glycolysis via Dihydroxyacetone phosphate